Path2Models BMID000000142839: Citrate cycle (TCA cycle)
Organism: Bacillus amyloliquefaciens Y2
26 reactions and 31 genes.
The model assigns no subsystems; reactions are grouped by the KEGG pathway of their KEGG reaction, so a group may be only a fragment of its pathway. Arrows are two-way because the pipeline did not curate directions.

- H(+) + oxalatosuccinate(3-) <=> CO(2) + 2-oxoglutarate in the intracellular. oxalosuccinate carboxy-lyase (2-oxoglutarate-forming) (EC 1.1.1.41, 1.1.1.42, 4.1.1.-), encoded by MUS_3189.
- 2 H(+) + 2-oxoglutarate + Thiamine diphosphate <=> CO(2) + 3-Carboxy-1-hydroxypropyl-ThPP in the intracellular. R00621 (EC 1.2.4.2), encoded by MUS_2287 or MUS_0838 or MUS_1556 or MUS_2286 or MUS_2696.
- [Dihydrolipoyllysine-residue succinyltransferase] S-succinyldihydrolipoyllysine + Thiamine diphosphate <=> 3-Carboxy-1-hydroxypropyl-ThPP + Enzyme N6-(lipoyl)lysine in the intracellular. R03316 (EC 1.2.4.2), encoded by MUS_2287 or MUS_0838 or MUS_1556 or MUS_2286 or MUS_2696.
- H(+) + [Dihydrolipoyllysine-residue acetyltransferase] S-acetyldihydrolipoyllysine + Thiamine diphosphate <=> 2-Hydroxyethyl-ThPP + Enzyme N6-(lipoyl)lysine in the intracellular. R03270 (EC 1.2.4.1), encoded by MUS_0835 or MUS_0836 or MUS_1553 or MUS_1554 or MUS_0837 or MUS_0838 or MUS_1555 or MUS_1556 or MUS_2696.
- H(+) + H(+) + pyruvate + Thiamine diphosphate <=> CO(2) + 2-Hydroxyethyl-ThPP in the intracellular. pyruvate:thiamin diphosphate acetaldehydetransferase (decarboxylating) (EC 1.2.4.1, 2.2.1.6, 4.1.1.1), encoded by MUS_0835 or MUS_0836 or MUS_1553 or MUS_1554 or MUS_3096 or MUS_3097 or MUS_3952 or MUS_0837 or MUS_0838 or MUS_1555 or MUS_1556 or MUS_2696.
- CO(2) + ADP + phosphoenolpyruvate <=> ATP + oxaloacetate in the intracellular. ATP:oxaloacetate carboxy-lyase (transphosphorylating;phosphoenolpyruvate-forming) (EC 4.1.1.49), encoded by MUS_3342.
- H2O + acetyl-CoA(4-) + oxaloacetate <=> H(+) + CoA + citrate in the intracellular. acetyl-CoA:oxaloacetate C-acetyltransferase (thioester-hydrolysing) (EC 2.3.3.1, 2.3.3.3, 4.1.3.7), encoded by MUS_0983 or MUS_2704 or MUS_3190.
- H2O + cis-aconitate(3-) <=> citrate in the intracellular. citrate hydro-lyase (cis-aconitate-forming) (EC 4.2.1.3, 4.2.1.4), encoded by MUS_2130.
- CoA + citrate + ATP <=> acetyl-CoA(4-) + oxaloacetate + ADP + phosphate in the intracellular. acetyl-CoA:oxaloacetate C-acetyltransferase [(pro-S)-carboxymethyl-forming, ADP-phosphorylating] (EC 2.3.3.8, 4.1.3.6), encoded by MUS_0983 or MUS_2704 or MUS_3190.
- dihydrolipoylprotein + acetyl-CoA(4-) <=> CoA + [Dihydrolipoyllysine-residue acetyltransferase] S-acetyldihydrolipoyllysine in the intracellular. acetyl-CoA:enzyme N6-(dihydrolipoyl)lysine S-acetyltransferase (EC 2.3.1.12), encoded by MUS_0837 or MUS_1555 or MUS_0835 or MUS_0836 or MUS_0838 or MUS_1553 or MUS_1554 or MUS_1556 or MUS_2696.
- H(+) + CO(2) + reduced ferredoxin + acetyl-CoA(4-) <=> CoA + oxidized ferredoxin + pyruvate in the intracellular. pyruvate:ferredoxin 2-oxidoreductase (CoA-acetylating) (EC 1.2.7.-, 1.2.7.1), encoded by MUS_0835 or MUS_0836 or MUS_0837 or MUS_0838 or MUS_1553 or MUS_1554 or MUS_1555 or MUS_1556 or MUS_2696.
- 2 H(+) + CO(2) + 2 reduced ferredoxin + succinyl-CoA(5-) <=> CoA + 2 oxidized ferredoxin + 2-oxoglutarate in the intracellular. 2-oxoglutarate:ferredoxin oxidoreductase (decarboxylating) (EC 1.2.7.3), encoded by MUS_0838 or MUS_1556 or MUS_2286 or MUS_2287 or MUS_2696.
- NAD(+) + isocitrate(3-) <=> NADH(2-) + CO(2) + 2-oxoglutarate in the intracellular. Isocitrate:NAD+ oxidoreductase (decarboxylating) (EC 1.1.1.286, 1.1.1.41), encoded by MUS_3189.
- H(+) + oxaloacetate + GTP <=> CO(2) + GDP(2-) + phosphoenolpyruvate in the intracellular. GTP:oxaloacetate carboxy-lyase (adding GTP;phosphoenolpyruvate-forming) (EC 4.1.1.32), encoded by MUS_3342.
- H(+) + CO(2) + phosphoenolpyruvate + IDP <=> ITP(3-) + oxaloacetate in the intracellular. ITP:oxaloacetate carboxy-lyase (adding ITP; phosphoenolpyruvate-forming) (EC 4.1.1.32, 4.1.1.49), encoded by MUS_3342.
- H(+) + phosphate + IDP + succinyl-CoA(5-) <=> CoA + succinate(2-) + ITP(3-) in the intracellular. Succinate:CoA ligase (IDP-forming) (EC 6.2.1.4), encoded by MUS_1760 or MUS_1761.
- ADP + phosphate + succinyl-CoA(5-) <=> CoA + succinate(2-) + ATP in the intracellular. Succinate:CoA ligase (ADP-forming) (EC 6.2.1.4, 6.2.1.5), encoded by MUS_1760 or MUS_1761.
- H(+) + CoA + succinate(2-) + GTP <=> GDP(2-) + phosphate + succinyl-CoA(5-) in the intracellular. Succinate:CoA ligase (GDP-forming) (EC 6.2.1.4), encoded by MUS_1760 or MUS_1761.
- dihydrolipoylprotein + succinyl-CoA(5-) <=> CoA + [Dihydrolipoyllysine-residue succinyltransferase] S-succinyldihydrolipoyllysine in the intracellular. succinyl-CoA:enzyme N6-(dihydrolipoyl)lysine S-succinyltransferase (EC 2.3.1.61), encoded by MUS_2286 or MUS_0838 or MUS_1556 or MUS_2287 or MUS_2696.
- succinate(2-) + Ubiquinone <=> Ubiquinol + fumarate(2-) in the intracellular. Succinate:ubiquinone oxidoreductase (EC 1.3.5.1), encoded by MUS_3116 or MUS_3117 or MUS_3118.
- H2O + fumarate(2-) <=> (S)-malate in the intracellular. (S)-malate hydro-lyase (fumarate-forming) (EC 4.2.1.2), encoded by MUS_3609.
- H(+) + NADH(2-) + oxaloacetate <=> NAD(+) + (S)-malate in the intracellular. (S)-malate:NAD+ oxidoreductase (EC 1.1.1.299, 1.1.1.37, 1.1.1.38), encoded by MUS_3188.
- H(+) + NADH(2-) + Enzyme N6-(lipoyl)lysine <=> dihydrolipoylprotein + NAD(+) in the intracellular. enzyme N6-(dihydrolipoyl)lysine:NAD+ oxidoreductase (EC 1.8.1.4), encoded by MUS_0838 or MUS_1556 or MUS_2696 or MUS_2286 or MUS_2287 or MUS_2693 or MUS_2694 or MUS_2695 or MUS_0835 or MUS_0836 or MUS_0837 or MUS_1553 or MUS_1554 or MUS_1555.
- pyruvate + ATP + bicarbonate <=> H(+) + oxaloacetate + ADP + phosphate in the intracellular. Pyruvate:carbon-dioxide ligase (ADP-forming) (EC 6.4.1.1), encoded by MUS_1632.
- H(+) + oxalatosuccinate(3-) + NADPH <=> NADP(+) + isocitrate(3-) in the intracellular. Isocitrate:NADP+ oxidoreductase (EC 1.1.1.42), encoded by MUS_3189.
- H2O + cis-aconitate(3-) <=> isocitrate(3-) in the intracellular. isocitrate hydro-lyase (cis-aconitate-forming) (EC 4.2.1.3), encoded by MUS_2130.

Genes: MUS_0835, MUS_0836, MUS_1553, MUS_1554, MUS_3096, MUS_3097, MUS_3952, MUS_0837, MUS_0838, MUS_1555, MUS_1556, MUS_2696, MUS_2286, MUS_2287, MUS_2693, MUS_2694, MUS_2695, MUS_3342, MUS_1760, MUS_1761, MUS_3189, MUS_3609, MUS_2130, MUS_0983, MUS_2704, MUS_3190, MUS_3188, MUS_1632, MUS_3116, MUS_3117, MUS_3118